Path2Models BMID000000141617: Phenylpropanoid biosynthesis
Organism: Lactobacillus rhamnosus (strain Lc 705)
1 reaction and 1 gene.
The model assigns no subsystems; reactions are grouped by the KEGG pathway of their KEGG reaction, so a group may be only a fragment of its pathway. Arrows are two-way because the pipeline did not curate directions.

- H2O + cis-beta-D-glucosyl-2-hydroxycinnamate <=> cis-2-coumarate + D-glucopyranose in the intracellular. beta-D-Glucosyl-2-coumarinate glucohydrolase (EC 3.2.1.21), encoded by LC705_00657.